# Cardiolipin Biosynthesis CL(8:0/a-15:0/i-16:0/i-21:0) (SMP0359346)

Organism: Homo sapiens
Category: Metabolite Pathway / Metabolic

## Summary
Cardiolipin (CL) is an important component of the inner mitochondrial membrane where it constitutes about 20% of the total lipid composition. It is essential for the optimal function of numerous enzymes that are involved in mitochondrial energy metabolism (Wikipedia). Cardiolipin biosynthesis occurs mainly in the mitochondria, but there also exists an alternative synthesis route for CDP-diacylglycerol that takes place in the endoplasmic reticulum. This second route may supplement this pathway. All membrane-localized enzymes are coloured dark green in the image. First, dihydroxyacetone phosphate (or glycerone phosphate) from glycolysis is used by the cytosolic enzyme glycerol-3-phosphate dehydrogenase [NAD(+)] to synthesize sn-glycerol 3-phosphate. Second, the mitochondrial outer membrane enzyme glycerol-3-phosphate acyltransferase esterifies an acyl-group to the sn-1 position of sn-glycerol 3-phosphate to form 1-acyl-sn-glycerol 3-phosphate (lysophosphatidic acid or LPA). Third, the enzyme 1-acyl-sn-glycerol-3-phosphate acyltransferase converts LPA into phosphatidic acid (PA or 1,2-diacyl-sn-glycerol 3-phosphate) by esterifying an acyl-group to the sn-2 position of the glycerol backbone. PA is then transferred to the inner mitochondrial membrane to continue cardiolipin synthesis. Fourth, magnesium-dependent phosphatidate cytidylyltransferase catalyzes the conversion of PA into CDP-diacylglycerol. Fifth, CDP-diacylglycerol--glycerol-3-phosphate 3-phosphatidyltransferase synthesizes phosphatidylglycerophosphate (PGP). Sixth, phosphatidylglycerophosphatase and protein-tyrosine phosphatase dephosphorylates PGP to form phosphatidylglycerol (PG). Last, cardiolipin synthase catalyzes the synthesis of cardiolipin by transferring a phosphatidyl group from a second CDP-diacylglycerol to PG. It requires a divalent metal cation cofactor.

## Reactions among these elements
1. Dihydroxyacetone phosphate + NADH => Glycerol 3-phosphate + NAD; enzyme: Glycerol-3-phosphate dehydrogenase [NAD(+)], cytoplasmic (GPD1)
2. Octanoyl-CoA + Glycerol 3-phosphate => Coenzyme A + LysoPA(8:0/0:0); enzyme: Glycerol-3-phosphate acyltransferase (GPAM)
3. LysoPA(8:0/0:0) + Anteisopentadecanoyl-CoA => Coenzyme A + PA(8:0/a-15:0); enzyme: 1-Acyl-sn-glycerol-3-phosphate acyltransferase epsilon

## Proteins
Glycerol-3-phosphate dehydrogenase [NAD(+)], cytoplasmic (GPD1, P21695); 1-Acyl-sn-glycerol-3-phosphate acyltransferase epsilon (AGPAT5, Q9NUQ2); Phosphatidate cytidylyltransferase 2 (CDS2, O95674); CDP-diacylglycerol--glycerol-3-phosphate 3-phosphatidyltransferase, mitochondrial (PGS1, Q32NB8); Phosphatidylglycerophosphatase and protein-tyrosine phosphatase 1 (PTPMT1, Q8WUK0); Cardiolipin synthase (CRLS1, Q9UJA2); Glycerol-3-phosphate acyltransferase

## Genes in the diagram
GPAM

## Metabolites
Anteisopentadecanoyl-CoA; CDP-DG(i-16:0/i-21:0); Coenzyme A; Cytidine monophosphate; Cytidine triphosphate; Dihydroxyacetone phosphate; Glycerol 3-phosphate; Hydrogen Ion; LysoPA(8:0/0:0); NAD; NADH; Octanoyl-CoA; PA(8:0/a-15:0); PG(16:0/16:0); Phosphate; Pyrophosphate; Water

## References
PMID 16678169, PMID 21173190, PMID 22409430, PMID 16460752, PMID 24549054, PMID 7772607, PMID 14702039, PMID 17974005